Galactose metabolism in Lachnospiraceae bacterium sp 8 1 57FAA
Subsystem of AGORA2 Lachnospiraceae bacterium sp 8 1 57FAA, a genome-scale metabolic model of Lachnospiraceae bacterium sp 8 1 57FAA, version 2.01. It holds 5 reactions and 9 genes.
Reactions are grouped by the subsystem they have in other AGORA2 strains.

1. b-galactosidase, EC 3.2.1.23
   H2O + Lactose => D-Galactose + D-glucose  (cytoplasm)
   Genes: 665951.3.peg.1000 or 665951.3.peg.1782 or 665951.3.peg.2033 or 665951.3.peg.2765 or 665951.3.peg.914
   MetaNetX MNXR93705

2. Galactokinase, EC 2.7.1.6
   ATP + D-Galactose => ADP + D-galactopyranose 1-phosphate + H+  (cytoplasm)
   Genes: 665951.3.peg.666
   MetaNetX MNXR32659

3. Galactose-1-Phosphate Uridylyltransferase, EC 2.7.7.10, 2.7.7.64
   D-galactopyranose 1-phosphate + H+ + UTP <=> Diphosphate + UDP-D-galactose(2-)  (cytoplasm)
   Genes: 665951.3.peg.629
   Rhea 14212; KEGG R00502; MetaNetX MNXR100014

4. UDPglucose 4-Epimerase, EC 5.1.3.2
   UDPglucose <=> UDP-D-galactose(2-)  (cytoplasm)
   Genes: 665951.3.peg.607
   KEGG R00291; MetaNetX MNXR105057

5. Tagatose-bisphosphate aldolase, EC 4.1.2.40
   D-Tagatose 1,6-biphosphate <=> Dihydroxyacetone phosphate + Glyceraldehyde 3-phosphate  (cytoplasm)
   Genes: 665951.3.peg.529
   MetaNetX MNXR51075